# Citrate cycle (TCA cycle) - Helicobacter pylori J99
KEGG pathway hpj00020
Organism: Helicobacter pylori J99 (Prokaryotes > Bacteria > Campylobacterota > Helicobacter)
Genes are placed on KEGG's reference pathway by orthology. The organism may not use every step.
Class: Metabolism > Carbohydrate metabolism

The citrate cycle (TCA cycle, Krebs cycle) is an important aerobic pathway for the final steps of the oxidation of carbohydrates and fatty acids. The cycle starts with acetyl-CoA, the activated form of acetate, derived from glycolysis and pyruvate oxidation for carbohydrates and from beta oxidation of fatty acids. The two-carbon acetyl group in acetyl-CoA is transferred to the four-carbon compound of oxaloacetate to form the six-carbon compound of citrate. In a series of reactions two carbons in citrate are oxidized to CO2 and the reaction pathway supplies NADH for use in the oxidative phosphorylation and other metabolic processes. The pathway also supplies important precursor metabolites including 2-oxoglutarate. At the end of the cycle the remaining four-carbon part is transformed back to oxaloacetate. According to the genome sequence data, many organisms seem to lack genes for the full cycle, but contain genes for specific segments.

[Citrate cycle, first carbon oxidation, oxaloacetate => 2-oxoglutarate (module M00010, complete in this genome)]
Step 1: Oxaloacetate + Acetyl-CoA <=> Citrate. Citrate + CoA <=> Acetyl-CoA + H2O + Oxaloacetate (R00351, EC 2.3.3.1). Catalysed by citrate synthase: gltA (jhp_0022).
Step 2: Citrate <=> Isocitrate. Citrate <=> cis-Aconitate + H2O (R01325, EC 4.2.1.3). Catalysed by aconitate hydratase 2 / 2-methylisocitrate dehydratase: acnB (jhp_0716). Then: Isocitrate <=> cis-Aconitate + H2O (R01900, EC 4.2.1.3). Catalysed by aconitate hydratase 2 / 2-methylisocitrate dehydratase: acnB. Alternatively: Citrate <=> Isocitrate (R01324, EC 4.2.1.3). Catalysed by aconitate hydratase 2 / 2-methylisocitrate dehydratase: acnB.
Step 3: Isocitrate => 2-Oxoglutarate. Isocitrate + NADP+ <=> Oxalosuccinate + NADPH + H+ (R01899, EC 1.1.1.42). Catalysed by isocitrate dehydrogenase: icd (jhp_0023). Then: Oxalosuccinate <=> 2-Oxoglutarate + CO2 (R00268, EC 1.1.1.42). Catalysed by isocitrate dehydrogenase: icd. Alternatively: Isocitrate + NADP+ <=> 2-Oxoglutarate + CO2 + NADPH + H+ (R00267, EC 1.1.1.42). Catalysed by isocitrate dehydrogenase: icd.

[Citrate cycle (TCA cycle, Krebs cycle) (module M00009, partly present)]
Step 1: Acetyl-CoA + Oxaloacetate <=> Citrate. Reaction R00351 (gltA), as in step 1 of module M00010.
Step 2: Citrate <=> Isocitrate. Reaction R01325 (acnB), as in step 2 of module M00010. Then: Reaction R01900 (acnB), as in step 2 of module M00010. Alternatively: Reaction R01324 (acnB), as in step 2 of module M00010.
Step 3: Isocitrate => 2-Oxoglutarate. Reaction R01899 (icd), as in step 3 of module M00010. Then: Reaction R00268 (icd), as in step 3 of module M00010. Alternatively: Reaction R00267 (icd), as in step 3 of module M00010.
Step 4: 2-Oxoglutarate + Enzyme N6-(lipoyl)lysine => [Dihydrolipoyllysine-residue succinyltransferase] S-succinyldihydrolipoyllysine. Reaction R00621 then R03316 or R01700. No gene is listed for this step.
Step 5: [Dihydrolipoyllysine-residue succinyltransferase] S-succinyldihydrolipoyllysine <=> Succinyl-CoA + Enzyme N6-(dihydrolipoyl)lysine. Reaction R02570. No gene is listed for this step.
Step 6: Enzyme N6-(dihydrolipoyl)lysine <=> Enzyme N6-(lipoyl)lysine. Reaction R07618. No gene is listed for this step.
- Alternative to steps 4-5: 2-Oxoglutarate <=> Succinyl-CoA. 2 Reduced ferredoxin + Succinyl-CoA + CO2 + 2 H+ <=> 2 Oxidized ferredoxin + 2-Oxoglutarate + CoA (R01197, EC 1.2.7.11, 1.2.7.3). Catalysed by 2-oxoglutarate/2-oxoacid ferredoxin oxidoreductase subunit alpha: oorA (jhp_0537); 2-oxoglutarate/2-oxoacid ferredoxin oxidoreductase subunit beta: oorB (jhp_0538); 2-oxoglutarate ferredoxin oxidoreductase subunit delta: oorD (jhp_0536); 2-oxoglutarate ferredoxin oxidoreductase subunit gamma: oorC (jhp_0539).
Step 7: Succinyl-CoA <=> Succinate. Reaction R00405 or R00432 or R00727 or R10343. No gene is listed for this step.
Step 8: Succinate <=> Fumarate. Quinone + Succinate <=> Hydroquinone + Fumarate (R02164, EC 1.3.5.1). Catalysed by succinate dehydrogenase flavoprotein subunit: frdA (jhp_0178); succinate dehydrogenase iron-sulfur subunit: frdB (jhp_0177); succinate dehydrogenase subunit C: frdC (jhp_0179).
Step 9: Fumarate <=> (S)-Malate. (S)-Malate <=> Fumarate + H2O (R01082, EC 4.2.1.2). Catalysed by fumarate hydratase, class II: fumC (jhp_1245).
Step 10: (S)-Malate => Oxaloacetate. (S)-Malate + Quinone <=> Oxaloacetate + Hydroquinone (R00361, EC 1.1.5.4). Catalysed by malate dehydrogenase (quinone): jhp_0079.

[Further reactions]
- Pyruvate <=> Acetyl-CoA. 2 Reduced ferredoxin + Acetyl-CoA + CO2 + 2 H+ <=> 2 Oxidized ferredoxin + Pyruvate + CoA (R01196, EC 1.2.7.1, 1.2.7.11). Catalysed by pyruvate ferredoxin oxidoreductase alpha subunit: porA (jhp_1037); pyruvate ferredoxin oxidoreductase beta subunit: porB (jhp_1038); pyruvate ferredoxin oxidoreductase delta subunit: porD (jhp_1036); pyruvate ferredoxin oxidoreductase gamma subunit: porG (jhp_1035); 2-oxoglutarate/2-oxoacid ferredoxin oxidoreductase subunit alpha: oorA; 2-oxoglutarate/2-oxoacid ferredoxin oxidoreductase subunit beta: oorB.

[Compounds on the reference map, across all species]
Pyruvate; Acetyl-CoA; 2-Oxoglutarate; Oxaloacetate; Succinate; Thiamin diphosphate; Phosphoenolpyruvate; Succinyl-CoA; Fumarate; (S)-Malate; Citrate; Isocitrate; cis-Aconitate; 2-(alpha-Hydroxyethyl)thiamine diphosphate; Oxalosuccinate; 3-Carboxy-1-hydroxypropyl-ThPP; Enzyme N6-(lipoyl)lysine; Enzyme N6-(dihydrolipoyl)lysine; [Dihydrolipoyllysine-residue succinyltransferase] S-succinyldihydrolipoyllysine; [Dihydrolipoyllysine-residue acetyltransferase] S-acetyldihydrolipoyllysine

[Modules complete in this genome]
- Citrate cycle, first carbon oxidation, oxaloacetate => 2-oxoglutarate (M00010)
- Pyruvate oxidation, pyruvate => acetyl-CoA (M00307)

[Related pathways]
- Glycolysis / Gluconeogenesis; Fatty acid biosynthesis; Oxidative phosphorylation; Arginine biosynthesis; Alanine, aspartate and glutamate metabolism; Valine, leucine and isoleucine degradation; D-Amino acid metabolism; Glyoxylate and dicarboxylate metabolism
